Reactions with no subsystem in an organism or community that the file does not name (part 2 of 2)
Subsystem of model_rs_dm (Subasree514/Flux_Simulations), a genome-scale metabolic model of an organism or community that the file does not name. It holds 368 reactions.

reaction | equation | compartment | EC | gene rule | PMID
3-HYDROXBUTYRYL-COA-DEHYDRATASE-RXN:NIL | CROTONYL-COA + H2O -> (3R)-3-hydroxybutanoyl-CoA | peroxisome | 4.2.1.55 | - | -
BHBDCLOS-RXN:NIL | (3R)-3-hydroxybutanoyl-CoA + NAD -> ACETOACETYL-COA + NADH + H+ | peroxisome | 1.1.1.35 | - | -
GLUTARYL-COA-DEHYDROG-RXN | GLUTARYL-COA [mitochondrion] + UBIQUINONE [mitochondrion innermembrane interacting with cristal space] -> GLUTACONYL-COA [mitochondrion] + UBIQUINOL [mitochondrion innermembrane interacting with cristal space] | several | - | - | -
GLUTATHIONE-PEROXIDASE-RXN:NIL | 2 GSH + HYDROGEN-PEROXIDE -> OXIDIZED-GLUTATHIONE + 2 H2O | plastid | 1.11.1.9 | - | -
GLYCEROL 3P pc | GLYCEROL-3P [mitochondrion] <-> GLYCEROL-3P [cytoplasm] | several | - | - | -
GLYCEROL_3P_pc | GLYCEROL-3P [plastid] <-> GLYCEROL-3P [cytoplasm] | several | - | - | -
RXN0-5260:Glycerol-3-phosphate dehydrogenase | GLYCEROL-3P [cytoplasm] + UBIQUINONE [mitochondrion innermembrane interacting with inter membrane space] -> DIHYDROXY-ACETONE-PHOSPHATE [cytoplasm] + UBIQUINOL [mitochondrion innermembrane interacting with inter membrane space] | several | 1.1.5.3 | - | -
GLYOHMETRANS-RXN:NIL | L-Serine + Tetrahydrofolate <-> Glycine + METHYLENE-THF + H2O | mitochondrion | 2.1.2.1 | - | -
GCVMULTI-RXN:NIL | Glycine + NAD + Tetrahydrofolate -> NH3 + CARBON-DIOXIDE + METHYLENE-THF + NADH | mitochondrion | - | - | -
METHYLENE_THF_mc | METHYLENE-THF [mitochondrion] <-> METHYLENE-THF [cytoplasm] | several | - | - | -
GLYOHMETRANS-RXN:NIL | L-Serine + Tetrahydrofolate <-> Glycine + METHYLENE-THF + H2O | cytoplasm | 2.1.2.1 | - | -
GLY_PROTON_vc | Glycine [cytoplasm] + H+ [vacuole] -> Glycine [vacuole] + H+ [cytoplasm] | several | - | - | -
GLY_PROTON_rev_vc | Glycine [vacuole] + H+ [vacuole] -> Glycine [cytoplasm] + H+ [cytoplasm] | several | - | - | -
GLY_mc | Glycine [mitochondrion] <-> Glycine [cytoplasm] | several | - | - | -
GLY_pc | Glycine [plastid] <-> Glycine [cytoplasm] | several | - | - | -
GLY_xc | Glycine [peroxisome] <-> Glycine [cytoplasm] | several | - | - | -
METHYLENE_THF_pc | METHYLENE-THF [plastid] <-> METHYLENE-THF [cytoplasm] | several | - | - | -
GLYOHMETRANS-RXN:NIL | L-Serine + Tetrahydrofolate <-> Glycine + METHYLENE-THF + H2O | plastid | 2.1.2.1 | - | -
GMP_pc | GMP [plastid] <-> GMP [cytoplasm] | several | - | - | -
Glycolate_xc | Glycolate [peroxisome] <-> Glycolate [cytoplasm] | several | - | - | -
GLYCERATE_GLYCOLLATE_pc | Glycerate [cytoplasm] + Glycolate [plastid] <-> Glycerate [plastid] + Glycolate [cytoplasm] | several | - | - | -
GLY3KIN-RXN:Glycerate kinase | ATP + Glycerate -> ADP + 3-Phosphoglycerate + H+ | plastid | 2.7.1.31 | - | -
GLYCOLLATE_pc | Glycolate [plastid] <-> Glycolate [cytoplasm] | several | - | - | -
H2O_ec | H2O [extracellular] <-> H2O [cytoplasm] | several | - | - | -
H2O_mc | H2O [mitochondrion] <-> H2O [cytoplasm] | several | - | - | -
H2O_pc | H2O [plastid] <-> H2O [cytoplasm] | several | - | - | -
H2O_xc | H2O [peroxisome] <-> H2O [cytoplasm] | several | - | - | -
HOMO_CYS_pc | HOMO-CYS [plastid] <-> HOMO-CYS [cytoplasm] | several | - | - | -
plastidic HS diffusion | H2S [plastid] <-> H2S [cytoplasm] | several | - | - | -
H_im | H+ [mitochondrial intermembrane space] -> H+ [mitochondrion] | several | - | - | -
H_mc | H+ [cytoplasm] -> H+ [mitochondrion] | several | - | - | -
H_pc | H+ [plastid] <-> H+ [cytoplasm] | several | - | - | -
H_xc | H+ [peroxisome] <-> H+ [cytoplasm] | several | - | - | -
ILE_mc | L-Isoleucine [mitochondrion] <-> L-Isoleucine [cytoplasm] | several | - | - | -
ILE_PROTON_vc | L-Isoleucine [cytoplasm] + H+ [vacuole] -> L-Isoleucine [vacuole] + H+ [cytoplasm] | several | - | - | -
ILE_PROTON_rev_vc | L-Isoleucine [vacuole] + H+ [vacuole] -> L-Isoleucine [cytoplasm] + H+ [cytoplasm] | several | - | - | -
ILE_pc | L-Isoleucine [plastid] <-> L-Isoleucine [cytoplasm] | several | - | - | -
INORGPYROPHOSPHAT-RXN:Inorganic pyrophosphatase | PPi + H2O -> H+ + 2 Pi | cytoplasm | 3.6.1.1 | - | -
INORGPYROPHOSPHAT-RXN:Inorganic pyrophosphatase | PPi + H2O -> H+ + 2 Pi | mitochondrion | 3.6.1.1 | - | -
INORGPYROPHOSPHAT-RXN:Inorganic pyrophosphatase | PPi + H2O -> H+ + 2 Pi | plastid | 3.6.1.1 | - | -
INORGPYROPHOSPHAT-RXN:Inorganic pyrophosphatase | PPi + H2O -> H+ + 2 Pi | peroxisome | 3.6.1.1 | - | -
HYPO IPP biosynthesis | 3 ACETYL-COA + 3 ATP + 2 NADPH + H2O -> 3 ADP + CARBON-DIOXIDE + 3 CO-A + DELTA3-ISOPENTENYL-PP + 2 NADP + Pi | cytoplasm | - | - | -
K_ec | KI [extracellular] + H+ [extracellular] -> KI [cytoplasm] + H+ [cytoplasm] | several | - | - | -
K_rev_vc | KI [cytoplasm] + H+ [vacuole] -> KI [vacuole] + H+ [cytoplasm] | several | - | - | -
LEU_mc | L-Leucine [mitochondrion] <-> L-Leucine [cytoplasm] | several | - | - | -
LEU_PROTON_vc | L-Leucine [cytoplasm] + H+ [vacuole] -> L-Leucine [vacuole] + H+ [cytoplasm] | several | - | - | -
LEU_PROTON_rev_vc | L-Leucine [vacuole] + H+ [vacuole] -> L-Leucine [cytoplasm] + H+ [cytoplasm] | several | - | - | -
LEU_pc | L-Leucine [plastid] <-> L-Leucine [cytoplasm] | several | - | - | -
L-ASCORBATE-PEROXIDASE-RXN:L-ascorbate peroxidase | L-Ascorbate + HYDROGEN-PEROXIDE -> L-DEHYDRO-ASCORBATE + 2 H2O | mitochondrion | 1.11.1.11 | - | -
MALATE-DEHYDROGENASE-NADP-RXN | NADPH + OXALACETIC_ACID + H+ -> L-Malate + NADP | plastid | - | - | -
MALTODEXGLUCOSID-RXN:NIL | STARCH + H2O -> beta-D-Glucose | plastid | 3.2.1.20 | - | -
MANNPGUANYLTRANGDP_RXN_c | GDP-MANNOSE + Pi -> GDP + MANNOSE-1P + H+ | cytoplasm | - | - | -
MDA-FD-Ascorbate_p | monodehydroascorbate radical + H+ + Reduced_ferredoxins -> L-Ascorbate + Oxidized_ferredoxins | plastid | - | - | -
L-ASCORBATE-PEROXIDASE-RXN:L-ascorbate peroxidase | L-Ascorbate + HYDROGEN-PEROXIDE -> L-DEHYDRO-ASCORBATE + 2 H2O | plastid | 1.11.1.11 | - | -
MET_pc | L-Methionine [plastid] <-> L-Methionine [cytoplasm] | several | - | - | -
MET_PROTON_vc | L-Methionine [cytoplasm] + H+ [vacuole] -> L-Methionine [vacuole] + H+ [cytoplasm] | several | - | - | -
MET_PROTON_rev_vc | L-Methionine [vacuole] + H+ [vacuole] -> L-Methionine [cytoplasm] + H+ [cytoplasm] | several | - | - | -
Mehler_Reaction_p | OXYGEN-MOLECULE + Reduced_ferredoxins -> Oxidized_ferredoxins + SUPER-OXIDE | plastid | - | - | -
Mg_ec | MGII [extracellular] -> MGII [cytoplasm] | several | - | - | -
MG2_rev_vc | MGII [cytoplasm] + 2 H+ [vacuole] -> MGII [vacuole] + 2 H+ [cytoplasm] | several | - | - | -
Mitochondrial_ATP_Synthase_m | 3 ADP [mitochondrion] + 10 H+ [mitochondrial intermembrane space] + 3 Pi [mitochondrion] -> 3 ATP [mitochondrion] + 7 H+ [mitochondrion] + 3 H2O [mitochondrion] | several | - | - | -
NADPHoxm_tx | NADPH + 0.5 OXYGEN-MOLECULE + H+ -> NADP + H2O | mitochondrion | - | - | -
NADPHoxp_tx | NADPH + 0.5 OXYGEN-MOLECULE + H+ -> NADP + H2O | plastid | - | - | -
NH4_ec | NH3 [extracellular] -> NH3 [cytoplasm] | several | - | - | -
NH4_mc | NH3 [mitochondrion] <-> NH3 [cytoplasm] | several | - | - | -
NH4_pc | NH3 [plastid] <-> NH3 [cytoplasm] | several | - | - | -
NH4_vc | NH3 [vacuole] <-> NH3 [cytoplasm] | several | - | - | -
NITRITE_pc | Nitrite [cytoplasm] + H+ [cytoplasm] -> Nitrite [plastid] + H+ [plastid] | several | - | - | -
Nitrate_ec | Nitrate [extracellular] + 2 H+ [extracellular] -> Nitrate [cytoplasm] + 2 H+ [cytoplasm] | several | - | - | -
NITRATE_PROTON_rev_vc | 2 Nitrate [cytoplasm] + H+ [vacuole] -> 2 Nitrate [vacuole] + H+ [cytoplasm] | several | - | - | -
NITRATE_vc | Nitrate [vacuole] -> Nitrate [cytoplasm] | several | - | - | -
O2_ec | OXYGEN-MOLECULE [extracellular] <-> OXYGEN-MOLECULE [cytoplasm] | several | - | - | -
NADPHoxc_tx | NADPH + 0.5 OXYGEN-MOLECULE + H+ -> NADP + H2O | cytoplasm | - | - | -
O2_mc | OXYGEN-MOLECULE [mitochondrion] <-> OXYGEN-MOLECULE [cytoplasm] | several | - | - | -
O2_pc | OXYGEN-MOLECULE [plastid] <-> OXYGEN-MOLECULE [cytoplasm] | several | - | - | -
O2_xc | OXYGEN-MOLECULE [peroxisome] <-> OXYGEN-MOLECULE [cytoplasm] | several | - | - | -
RXN0-1483:Ferroxidase | 4 FeII + OXYGEN-MOLECULE + 4 H+ -> 4 FeIII + 2 H2O | cytoplasm | 1.16.3.1 | - | -
RXN_12541_c | 2 FeII + 2 OXYGEN-MOLECULE -> 2 FeIII + 2 SUPER-OXIDE | cytoplasm | - | - | -
PALMITATE_pc | Palmitate [plastid] <-> Palmitate [cytoplasm] | several | - | - | -
PALMITATE_xc | Palmitate [peroxisome] <-> Palmitate [cytoplasm] | several | - | - | -
PEP_Pi_pc | PHOSPHO-ENOL-PYRUVATE [plastid] + Pi [cytoplasm] <-> PHOSPHO-ENOL-PYRUVATE [cytoplasm] + Pi [plastid] | several | - | - | -
PHE_pc | L-Phenylalanine [plastid] <-> L-Phenylalanine [cytoplasm] | several | - | - | -
PHE_PROTON_vc | L-Phenylalanine [cytoplasm] + H+ [vacuole] -> L-Phenylalanine [vacuole] + H+ [cytoplasm] | several | - | - | -
PHE_PROTON_rev_vc | L-Phenylalanine [vacuole] + H+ [vacuole] -> L-Phenylalanine [cytoplasm] + H+ [cytoplasm] | several | - | - | -
PHOSPHORYL-CHOLINE_mc | PHOSPHORYL-CHOLINE [mitochondrion] <-> PHOSPHORYL-CHOLINE [cytoplasm] | several | - | - | -
PHOSPHORYL-ETHANOLAMINE_mc | PHOSPHORYL-ETHANOLAMINE [mitochondrion] <-> PHOSPHORYL-ETHANOLAMINE [cytoplasm] | several | - | - | -
PREPHENATE_DEHYDROGENASE_NADP_RXN_p | NADP + Prephenate -> CARBON-DIOXIDE + NADPH + P-HYDROXY-PHENYLPYRUVATE | plastid | - | - | -
PROTON_ATPase_c | ATP [cytoplasm] + H2O [cytoplasm] -> ADP [cytoplasm] + H+ [extracellular] + Pi [cytoplasm] | several | - | - | -
PROTON_PPi_rev_vc | PPi [cytoplasm] + H2O [cytoplasm] -> H+ [vacuole] + 2 Pi [cytoplasm] | several | - | - | -
Photon_ep | Photon [extracellular] -> Photon [plastid] | several | - | - | -
Pi_PROTON_mc | H+ [mitochondrion] + Pi [mitochondrion] <-> H+ [cytoplasm] + Pi [cytoplasm] | several | - | - | -
Pi_ec | 3 H+ [extracellular] + Pi [extracellular] -> 3 H+ [cytoplasm] + Pi [cytoplasm] | several | - | - | -
Pi_xc | Pi [peroxisome] <-> Pi [cytoplasm] | several | - | - | -
Plastidial_ATP_Synthase_p | 3 ADP [plastid] + 14 H+ [thylakoid] + 3 Pi [plastid] -> 3 ATP [plastid] + 11 H+ [plastid] + 3 H2O [plastid] | several | - | - | -
Protein_Polymerisation_c | 2 GTP + 2 H2O -> 2 GDP + 2 H+ + 2 Pi + Protein polymerisation cost | cytoplasm | - | - | -
pALA_biomass | Charged ALA tRNAs + Protein polymerisation cost + Protein processing cost + Protein tranlocation cost + H2O -> ALA_tRNAs + 2 H+ + pALA | cytoplasm | - | - | -
pARG_biomass | Charged ARG tRNAs + Protein polymerisation cost + Protein processing cost + Protein tranlocation cost + H2O -> ARG_tRNAs + 2 H+ + pARG | cytoplasm | - | - | -
pASN_biomass | Charged ASN tRNAs + Protein polymerisation cost + Protein processing cost + Protein tranlocation cost + H2O -> ASN_tRNAs + 2 H+ + pASN | cytoplasm | - | - | -
pASP_biomass | Charged ASP tRNAs + Protein polymerisation cost + Protein processing cost + Protein tranlocation cost + H2O -> ASP_tRNAs + 2 H+ + pASP | cytoplasm | - | - | -
pCYS_biomass | Charged CYS tRNAs + Protein polymerisation cost + Protein processing cost + Protein tranlocation cost + H2O -> Charged CYS tRNAs + 2 H+ + pCYS | cytoplasm | - | - | -
pGLN_biomass | Charged GLN tRNAs + Protein polymerisation cost + Protein processing cost + Protein tranlocation cost + H2O -> GLN_tRNAs + 2 H+ + pGLN | cytoplasm | - | - | -
pGLU_biomass | Charged GLT tRNAs + Protein polymerisation cost + Protein processing cost + Protein tranlocation cost + H2O -> GLT_tRNAs + 2 H+ + pGLU | cytoplasm | - | - | -
pGLY_biomass | Charged GLY tRNAs + Protein polymerisation cost + Protein processing cost + Protein tranlocation cost + H2O -> GLY_tRNAs + 2 H+ + pGLY | cytoplasm | - | - | -
pHIS_biomass | Charged HIS tRNAs + Protein polymerisation cost + Protein processing cost + Protein tranlocation cost + H2O -> HIS_tRNAs + 2 H+ + pHIS | cytoplasm | - | - | -
pILE_biomass | Charged ILE tRNAs + Protein polymerisation cost + Protein processing cost + Protein tranlocation cost + H2O -> ILE_tRNAs + 2 H+ + pILE | cytoplasm | - | - | -
pLEU_biomass | Charged LEU tRNAs + Protein polymerisation cost + Protein processing cost + Protein tranlocation cost + H2O -> LEU_tRNAs + 2 H+ + pLEU | cytoplasm | - | - | -
pLYS_biomass | Charged LYS tRNAs + Protein polymerisation cost + Protein processing cost + Protein tranlocation cost + H2O -> LYS_tRNAs + 2 H+ + pLYS | cytoplasm | - | - | -
pMET_biomass | Charged MET tRNAs + Protein polymerisation cost + Protein processing cost + Protein tranlocation cost + H2O -> MET_tRNAs + 2 H+ + pMET | cytoplasm | - | - | -
pPHE_biomass | Charged PHE tRNAs + Protein polymerisation cost + Protein processing cost + Protein tranlocation cost + H2O -> PHE_tRNAs + 2 H+ + pPHE | cytoplasm | - | - | -
pPRO_biomass | Charged PRO tRNAs + Protein polymerisation cost + Protein processing cost + Protein tranlocation cost + H2O -> 2 H+ + Charged PRO tRNAs + pPRO | cytoplasm | - | - | -
pSER_biomass | Charged SER tRNAs + Protein polymerisation cost + Protein processing cost + Protein tranlocation cost + H2O -> 2 H+ + SER_tRNAs + pSER | cytoplasm | - | - | -
pTHR_biomass | Charged THR tRNAs + Protein polymerisation cost + Protein processing cost + Protein tranlocation cost + H2O -> 2 H+ + THR_tRNAs + pTHR | cytoplasm | - | - | -
pTRP_biomass | Charged TRP tRNAs + Protein polymerisation cost + Protein processing cost + Protein tranlocation cost + H2O -> 2 H+ + Charged TRP tRNAs + pTRP | cytoplasm | - | - | -
pTYR_biomass | Charged TYR tRNAs + Protein polymerisation cost + Protein processing cost + Protein tranlocation cost + H2O -> 2 H+ + TYR_tRNAs + pTYR | cytoplasm | - | - | -
pVAL_biomass | Charged VAL tRNAs + Protein polymerisation cost + Protein processing cost + Protein tranlocation cost + H2O -> 2 H+ + VAL_tRNAs + pVAL | cytoplasm | - | - | -
Protein_Processing_c | 0.306 ATP + 0.306 H2O -> 0.306 ADP + 0.712 H+ + 0.306 Pi + Protein processing cost | cytoplasm | - | - | -
Protein_Translocation_c | 1.445 ATP + 1.445 H2O -> 1.445 ADP + 2.89 H+ + 1.445 Pi + Protein tranlocation cost | cytoplasm | - | - | -
RXN0-2301:NIL | ISOVALERYL-COA [mitochondrion] + UBIQUINONE [mitochondrion innermembrane interacting with cristal space] -> 3-METHYL-CROTONYL-COA [mitochondrion] + UBIQUINOL [mitochondrion innermembrane interacting with cristal space] | several | 1.3.99.10 | - | -
RXN0-5330:NADH dehydrogenase (ubiquinone) | NADPH [cytoplasm] + H+ [cytoplasm] + UBIQUINONE [mitochondrion innermembrane interacting with inter membrane space] -> NADP [cytoplasm] + UBIQUINOL [mitochondrion innermembrane interacting with inter membrane space] | several | 1.6.5.- | - | -
RXN0-5330:NADH dehydrogenase (ubiquinone) | NADPH [mitochondrion] + H+ [mitochondrion] + UBIQUINONE [mitochondrion innermembrane interacting with inter membrane space] -> NADP [mitochondrion] + UBIQUINOL [mitochondrion innermembrane interacting with inter membrane space] | several | 1.6.5.- | - | -
RXN0-5330:NADH dehydrogenase (ubiquinone) | NADPH [mitochondrion] + H+ [mitochondrion] + UBIQUINONE [mitochondrion innermembrane interacting with cristal space] -> NADP [mitochondrion] + UBIQUINOL [mitochondrion innermembrane interacting with cristal space] | several | 1.6.5.- | - | -
RXN0-5330:NADH dehydrogenase (ubiquinone) | NADH [cytoplasm] + H+ [cytoplasm] + UBIQUINONE [mitochondrion innermembrane interacting with inter membrane space] -> NAD [cytoplasm] + UBIQUINOL [mitochondrion innermembrane interacting with inter membrane space] | several | 1.6.5.- | - | -
RXN0-5330:NADH dehydrogenase (ubiquinone) | NADH [mitochondrion] + H+ [mitochondrion] + UBIQUINONE [mitochondrion innermembrane interacting with inter membrane space] -> NAD [mitochondrion] + UBIQUINOL [mitochondrion innermembrane interacting with inter membrane space] | several | 1.6.5.- | - | -
RXN0-5330:NADH dehydrogenase (ubiquinone) | NADH [mitochondrion] + H+ [mitochondrion] + UBIQUINONE [mitochondrion innermembrane interacting with cristal space] -> NAD [mitochondrion] + UBIQUINOL [mitochondrion innermembrane interacting with cristal space] | several | 1.6.5.- | - | -
RXN-10773 | CELLULOSE + H2O -> beta-D-Glucose | cytoplasm | - | - | -
RXN-11832 | ATP + CMP -> ADP + CDP | mitochondrion | - | - | -
CDPKIN-RXN:NIL | ATP + CDP -> ADP + CTP | mitochondrion | 2.7.4.6 | - | -
RXN-11832 | ATP + CMP -> ADP + CDP | plastid | - | - | -
CDPKIN-RXN:NIL | ADP + CTP <-> ATP + CDP | plastid | 2.7.4.6 | - | -
CDPREDUCT-RXN:NIL | CDP + Reduced thioredoxin -> dCDP + Oxidized thioredoxin + H2O | plastid | 1.17.4.1 | - | -
DCDPKIN-RXN:NIL | ATP + dCDP -> ADP + dCTP | plastid | 2.7.4.6 | - | -
RXN-12002 | ATP + UMP -> ADP + UDP | plastid | - | - | -
RXN-12486 | GDP-D-GLUCOSE + Pi -> GDP + GLC-1-P + H+ | cytoplasm | - | - | -
RXN_14351_pc | MALTOSE [plastid] -> MALTOSE [cytoplasm] | several | - | - | -
RXN-14903 | L-Proline [mitochondrion] + UBIQUINONE [mitochondrion innermembrane interacting with inter membrane space] -> L-DELTA-PYRROLINE_5-CARBOXYLATE [mitochondrion] + H+ [cytoplasm] + UBIQUINOL [mitochondrion innermembrane interacting with inter membrane space] | several | - | - | -
RXN-14903 | L-Proline [mitochondrion] + UBIQUINONE [mitochondrion innermembrane interacting with cristal space] -> L-DELTA-PYRROLINE_5-CARBOXYLATE [mitochondrion] + H+ [mitochondrion] + UBIQUINOL [mitochondrion innermembrane interacting with cristal space] | several | - | - | -
RXN-8001:NIL | L-Histidinol + 2 NAD + H2O -> L-Histidine + 2 NADH + 3 H+ | plastid | 1.1.1.23 | - | -
RXN-961:NIL | D-RIBULOSE-15-P2 + OXYGEN-MOLECULE -> 2-phosphoglycolate + 3-Phosphoglycerate + 2 H+ | plastid | 4.1.1.- | - | -
GPH-RXN:Phosphoglycolate phosphatase | 2-phosphoglycolate + H2O -> Glycolate + Pi | plastid | 3.1.3.18 | - | -
RXN-9648:3-oxoacyl-[acyl-carrier protein] synthase | Butanoyl_ACPs + MALONYL-COA + H+ -> 3 oxo hexanoyl ACPs + CARBON-DIOXIDE + CO-A | plastid | 2.3.1.41 | - | -
RXN-9650:3-oxoacyl-[acyl-carrier protein] synthase | Hexanoyl_ACPs + MALONYL-COA + H+ -> 3 Oxo octanoyl ACPs + CARBON-DIOXIDE + CO-A | plastid | 2.3.1.41 | - | -
RXN-9651:3-oxoacyl-[acyl-carrier protein] synthase | MALONYL-COA + Octanoyl_ACPs + H+ -> 3 oxo decanoyl ACPs + CARBON-DIOXIDE + CO-A | plastid | 2.3.1.41 | - | -
RXN-9652:3-oxoacyl-[acyl-carrier protein] synthase | Decanoyl_ACPs + MALONYL-COA + H+ -> 3 oxo dodecanoyl ACPs + CARBON-DIOXIDE + CO-A | plastid | 2.3.1.41 | - | -
RXN-9653:3-oxoacyl-[acyl-carrier protein] synthase | Dodecanoyl_ACPs + MALONYL-COA + H+ -> 3 oxo myristoyl ACPs + CARBON-DIOXIDE + CO-A | plastid | 2.3.1.41 | - | -
RXN-9654:3-oxoacyl-[acyl-carrier protein] synthase | MALONYL-COA + Myristoyl_ACPs + H+ -> 3 oxo palmitoyl ACPs + CARBON-DIOXIDE + CO-A | plastid | 2.3.1.41 | - | -
RXN-969:NIL | Glycolate + OXYGEN-MOLECULE -> Glyoxalate + HYDROGEN-PEROXIDE | peroxisome | 1.1.3.15 | - | -
GLYCINE-AMINOTRANSFERASE-RXN:Glycine aminotransferase | L-Glutamate + Glyoxalate <-> 2-KETOGLUTARATE + Glycine | peroxisome | 2.6.1.4 | - | -
SERINE-GLYOXYLATE-AMINOTRANSFERASE-RXN:Serine--glyoxylate aminotransferase | Glyoxalate + L-Serine -> Glycine + OH-PYR | peroxisome | 2.6.1.45 | - | -
HYDROXYPYRUVATE_REDUCTASE_RXN_NAD_x | NADH + OH-PYR + H+ -> Glycerate + NAD | peroxisome | - | - | -
Glycerate_xc | Glycerate [peroxisome] <-> Glycerate [cytoplasm] | several | - | - | -
SER_mc | L-Serine [mitochondrion] <-> L-Serine [cytoplasm] | several | - | - | -
DSERDEAM-RXN:D-serine ammonia-lyase | L-Serine -> NH3 + Pyruvate | cytoplasm | 4.3.1.18 | - | -
SER_PROTON_vc | H+ [vacuole] + L-Serine [cytoplasm] -> H+ [cytoplasm] + L-Serine [vacuole] | several | - | - | -
SER_PROTON_rev_vc | H+ [vacuole] + L-Serine [vacuole] -> H+ [cytoplasm] + L-Serine [cytoplasm] | several | - | - | -
SER_pc | L-Serine [plastid] <-> L-Serine [cytoplasm] | several | - | - | -
SER_xc | L-Serine [peroxisome] <-> L-Serine [cytoplasm] | several | - | - | -
SO4_ec | 3 H+ [extracellular] + Sulfate [extracellular] -> 3 H+ [cytoplasm] + Sulfate [cytoplasm] | several | - | - | -
SO4_pc | Sulfate [plastid] <-> Sulfate [cytoplasm] | several | - | - | -
Sucrose_ec | H+ [extracellular] + Sucrose [extracellular] -> H+ [cytoplasm] + Sucrose [cytoplasm] | several | - | - | -
SUCROSE_PROTON_vc | H+ [vacuole] + Sucrose [cytoplasm] -> H+ [cytoplasm] + Sucrose [vacuole] | several | - | - | -
RXN-1781 | Sucrose -> FRUCTAN + beta-D-Glucose | vacuole | - | - | -
SUCROSE_PROTON_rev_vc | H+ [vacuole] + Sucrose [vacuole] -> H+ [cytoplasm] + Sucrose [cytoplasm] | several | - | - | -
THF_mc | Tetrahydrofolate [mitochondrion] <-> Tetrahydrofolate [cytoplasm] | several | - | - | -
THF_pc | Tetrahydrofolate [plastid] <-> Tetrahydrofolate [cytoplasm] | several | - | - | -
THR_pc | L-Threonine [plastid] <-> L-Threonine [cytoplasm] | several | - | - | -
THR_PROTON_vc | H+ [vacuole] + L-Threonine [cytoplasm] -> H+ [cytoplasm] + L-Threonine [vacuole] | several | - | - | -
THR_PROTON_rev_vc | H+ [vacuole] + L-Threonine [vacuole] -> H+ [cytoplasm] + L-Threonine [cytoplasm] | several | - | - | -
TRP_pc | L-Tryptophan [plastid] <-> L-Tryptophan [cytoplasm] | several | - | - | -
TRP_PROTON_vc | H+ [vacuole] + L-Tryptophan [cytoplasm] -> H+ [cytoplasm] + L-Tryptophan [vacuole] | several | - | - | -
TRP_PROTON_rev_vc | H+ [vacuole] + L-Tryptophan [vacuole] -> H+ [cytoplasm] + L-Tryptophan [cytoplasm] | several | - | - | -
TYR_pc | L-Tyrosine [plastid] <-> L-Tyrosine [cytoplasm] | several | - | - | -
TYR_PROTON_vc | H+ [vacuole] + L-Tyrosine [cytoplasm] -> H+ [cytoplasm] + L-Tyrosine [vacuole] | several | - | - | -
TYR_PROTON_rev_vc | H+ [vacuole] + L-Tyrosine [vacuole] -> H+ [cytoplasm] + L-Tyrosine [cytoplasm] | several | - | - | -
UDPGLUCEPIM-RXN:UDP-glucose 4-epimerase | UDP_GLUCOSE <-> UDP-D-Galactose | cytoplasm | 5.1.3.2 | - | -
UDPKIN-RXN:NIL | ATP + UDP <-> ADP + UTP | cytoplasm | 2.7.4.6 | - | -
UDPKIN-RXN:NIL | ATP + UDP <-> ADP + UTP | plastid | 2.7.4.6 | - | -
CTPSYN-RXN:CTP synthetase | ATP + L-Glutamine + UTP + H2O -> ADP + CTP + L-Glutamate + 2 H+ + Pi | plastid | 6.3.4.2 | - | -
HYPO HMBPP synthesis | ATP + CTP + Glyceraldehyde3-phosphate + NADPH + 3 H+ + Pyruvate + 2 Reduced_ferredoxins -> ADP + CARBON-DIOXIDE + CMP + HYDROXY-METHYL-BUTENYL-DIP + NADP + 2 Oxidized_ferredoxins + PPi + H2O | plastid | - | - | -
UDPREDUCT-RXN:NIL | Reduced thioredoxin + UDP -> dUDP + Oxidized thioredoxin + H2O | plastid | 1.17.4.1 | - | -
DUDPKIN-RXN:NIL | ATP + dUDP -> ADP + dUTP | plastid | 2.7.4.6 | - | -
DUTP-PYROP-RXN:dUTP pyrophosphatase | dUTP + H2O -> dUMP + PPi + H+ | plastid | 3.6.1.23 | - | -
UREA_mc | Urea [mitochondrion] <-> Urea [cytoplasm] | several | - | - | -
VAL_mc | L-Valine [mitochondrion] <-> L-Valine [cytoplasm] | several | - | - | -
VAL_PROTON_vc | H+ [vacuole] + L-Valine [cytoplasm] -> H+ [cytoplasm] + L-Valine [vacuole] | several | - | - | -
VAL_PROTON_rev_vc | H+ [vacuole] + L-Valine [vacuole] -> H+ [cytoplasm] + L-Valine [cytoplasm] | several | - | - | -
VAL_pc | L-Valine [plastid] <-> L-Valine [cytoplasm] | several | - | - | -
WATER_vc | H2O [vacuole] <-> H2O [cytoplasm] | several | - | - | -
X5P_Pi_pc | Pi [cytoplasm] + XYLULOSE-5-PHOSPHATE [plastid] <-> Pi [plastid] + XYLULOSE-5-PHOSPHATE [cytoplasm] | several | - | - | -
ASN_PROTON_rev_vc | L-Asparagine [vacuole] + H+ [vacuole] -> L-Asparagine [cytoplasm] + H+ [cytoplasm] | several | - | - | -
ASN_PROTON_vc | L-Asparagine [cytoplasm] + H+ [vacuole] -> L-Asparagine [vacuole] + H+ [cytoplasm] | several | - | - | -
FRU_PROTON_rev_vc | FRU [cytoplasm] + H+ [vacuole] -> FRU [vacuole] + H+ [cytoplasm] | several | - | - | -
FRU_vc | FRU [vacuole] -> FRU [cytoplasm] | several | - | - | -
L_ALPHA_ALANINE_PROTON_rev_vc | L-ALPHA-ALANINE [vacuole] + H+ [vacuole] -> L-ALPHA-ALANINE [cytoplasm] + H+ [cytoplasm] | several | - | - | -
L_ALPHA_ALANINE_PROTON_vc | L-ALPHA-ALANINE [cytoplasm] + H+ [vacuole] -> L-ALPHA-ALANINE [vacuole] + H+ [cytoplasm] | several | - | - | -